# Microbial metabolism in diverse environments - Streptomyces hygroscopicus subsp. jinggangensis 5008 (part 1 of 3)
KEGG pathway shy01120
Organism: Streptomyces hygroscopicus subsp. jinggangensis 5008 (Prokaryotes > Bacteria > Actinomycetota > Streptomyces)
Genes are placed on KEGG's reference pathway by orthology. The organism may not use every step.
Class: Pathway map

Pentose phosphate pathway (Pentose phosphate cycle) (module M00004, complete in this genome):
1) beta-D-Glucose 6-phosphate <=> D-Glucono-1,5-lactone 6-phosphate. beta-D-Glucose 6-phosphate + NADP+ <=> D-Glucono-1,5-lactone 6-phosphate + NADPH + H+ (R02736, EC 1.1.1.363, 1.1.1.49). Catalysed by glucose-6-phosphate 1-dehydrogenase: SHJG_2470, SHJG_3385, SHJG_7575. Alternatively: beta-D-Glucose 6-phosphate + NAD+ <=> D-Glucono-1,5-lactone 6-phosphate + NADH + H+ (R10907, EC 1.1.1.363). Catalysed by glucose-6-phosphate 1-dehydrogenase: SHJG_2470, SHJG_3385, SHJG_7575.
2) D-Glucono-1,5-lactone 6-phosphate <=> 6-Phospho-D-gluconate. D-Glucono-1,5-lactone 6-phosphate + H2O <=> 6-Phospho-D-gluconate (R02035, EC 3.1.1.31). Catalysed by 6-phosphogluconolactonase: SHJG_3387; 6-phosphogluconolactonase: SHJG_8049.
3) 6-Phospho-D-gluconate <=> D-Ribulose 5-phosphate. 6-Phospho-D-gluconate + NADP+ <=> D-Ribulose 5-phosphate + CO2 + NADPH + H+ (R01528, EC 1.1.1.44). Catalysed by 6-phosphogluconate dehydrogenase: SHJG_5193, SHJG_7572, SHJG_7834. Alternatively: 6-Phospho-D-gluconate + NAD+ <=> D-Ribulose 5-phosphate + CO2 + NADH + H+ (R10221, EC 1.1.1.343). Catalysed by 6-phosphogluconate dehydrogenase: SHJG_5193, SHJG_7572, SHJG_7834.
4) D-Ribulose 5-phosphate <=> D-Xylulose 5-phosphate (R01529, EC 5.1.3.1). Catalysed by ribulose-phosphate 3-epimerase: SHJG_2896.
5) From the product of step 3: D-Ribulose 5-phosphate <=> D-Ribose 5-phosphate. D-Ribose 5-phosphate <=> D-Ribulose 5-phosphate (R01056, EC 5.3.1.6). Catalysed by ribose 5-phosphate isomerase B: SHJG_2244, SHJG_4121.
6) D-Ribose 5-phosphate + D-Xylulose 5-phosphate <=> Sedoheptulose 7-phosphate + D-Glyceraldehyde 3-phosphate. Sedoheptulose 7-phosphate + D-Glyceraldehyde 3-phosphate <=> D-Ribose 5-phosphate + D-Xylulose 5-phosphate (R01641, EC 2.2.1.1). Catalysed by transketolase: SHJG_3383, SHJG_7455, SHJG_7577, SHJG_7681, SHJG_7682.
7) Sedoheptulose 7-phosphate + D-Glyceraldehyde 3-phosphate <=> D-Erythrose 4-phosphate + D-Fructose 6-phosphate (R08575, EC 2.2.1.2). Catalysed by transaldolase: SHJG_3384, SHJG_7576.
8) D-Erythrose 4-phosphate + D-Xylulose 5-phosphate <=> D-Fructose 6-phosphate + D-Glyceraldehyde 3-phosphate. D-Fructose 6-phosphate + D-Glyceraldehyde 3-phosphate <=> D-Erythrose 4-phosphate + D-Xylulose 5-phosphate (R01067, EC 2.2.1.1). Catalysed by transketolase: SHJG_3383, SHJG_7455, SHJG_7577, SHJG_7681, SHJG_7682.
9) D-Fructose 6-phosphate <=> alpha-D-Glucose 6-phosphate. alpha-D-Glucose 6-phosphate <=> D-Fructose 6-phosphate (R13199, EC 5.3.1.9). Catalysed by glucose-6-phosphate isomerase: SHJG_3397, SHJG_7573.
10) alpha-D-Glucose 6-phosphate <=> beta-D-Glucose 6-phosphate (R02739, EC 5.3.1.9). Catalysed by glucose-6-phosphate isomerase: SHJG_3397, SHJG_7573.

Ectoine biosynthesis, aspartate => ectoine (module M00033, complete in this genome):
1) L-Aspartate <=> 4-Phospho-L-aspartate. ATP + L-Aspartate <=> ADP + 4-Phospho-L-aspartate (R00480, EC 2.7.2.4). Catalysed by aspartate kinase: SHJG_5410.
2) 4-Phospho-L-aspartate <=> L-Aspartate 4-semialdehyde. L-Aspartate 4-semialdehyde + Orthophosphate + NADP+ <=> 4-Phospho-L-aspartate + NADPH + H+ (R02291, EC 1.2.1.11). Catalysed by aspartate-semialdehyde dehydrogenase: SHJG_4142, SHJG_5411.
3) L-Aspartate 4-semialdehyde <=> L-2,4-Diaminobutanoate. L-Glutamate + L-Aspartate 4-semialdehyde <=> 2-Oxoglutarate + L-2,4-Diaminobutanoate (R06977, EC 2.6.1.76). Catalysed by diaminobutyrate-2-oxoglutarate transaminase: SHJG_1398, SHJG_3326, SHJG_6897.
4) L-2,4-Diaminobutanoate <=> N(gamma)-Acetyldiaminobutyrate. L-2,4-Diaminobutanoate + Acetyl-CoA <=> N(gamma)-Acetyldiaminobutyrate + CoA (R06978, EC 2.3.1.178). Catalysed by L-2,4-diaminobutyric acid acetyltransferase: SHJG_3325.
5) N(gamma)-Acetyldiaminobutyrate <=> Ectoine. N(gamma)-Acetyldiaminobutyrate <=> H2O + Ectoine (R06979, EC 4.2.1.108). Catalysed by L-ectoine synthase: SHJG_3327.

Assimilatory sulfate reduction, sulfate => H2S (module M00176, complete in this genome):
1) Sulfate <=> Adenylyl sulfate. ATP + Sulfate <=> Diphosphate + Adenylyl sulfate (R00529, EC 2.7.7.4). Catalysed by sulfate adenylyltransferase subunit 1: SHJG_7184; sulfate adenylyltransferase subunit 2: SHJG_7185.
2) Adenylyl sulfate <=> 3'-Phosphoadenylyl sulfate. ATP + Adenylyl sulfate <=> ADP + 3'-Phosphoadenylyl sulfate (R00509, EC 2.7.1.25). Catalysed by adenylylsulfate kinase: SHJG_7186.
3) 3'-Phosphoadenylyl sulfate <=> Sulfite. Thioredoxin + 3'-Phosphoadenylyl sulfate <=> Thioredoxin disulfide + Sulfite + Adenosine 3',5'-bisphosphate (R02021, EC 1.8.4.8). Catalysed by phosphoadenosine phosphosulfate reductase: SHJG_7187.
4) Sulfite <=> Hydrogen sulfide. Hydrogen sulfide + 6 Oxidized ferredoxin + 3 H2O <=> Sulfite + 6 Reduced ferredoxin + 6 H+ (R00859, EC 1.8.7.1). Catalysed by sulfite reductase (ferredoxin): SHJG_7189.

Phosphate acetyltransferase-acetate kinase pathway, acetyl-CoA => acetate (module M00579, complete in this genome):
1) Acetyl-CoA <=> Acetyl phosphate. Acetyl-CoA + Orthophosphate <=> CoA + Acetyl phosphate (R00230, EC 2.3.1.8). Catalysed by phosphate acetyltransferase: SHJG_6501.
2) Acetyl phosphate <=> Acetate. ATP + Acetate <=> ADP + Acetyl phosphate (R00315, EC 2.7.2.1). Catalysed by acetate kinase: SHJG_6500.

CAM (Crassulacean acid metabolism), dark (module M00168, complete in this genome):
1) Phosphoenolpyruvate + CO2 <=> Oxaloacetate. Orthophosphate + Oxaloacetate <=> H2O + Phosphoenolpyruvate + CO2 (R00345, EC 4.1.1.31). Catalysed by phosphoenolpyruvate carboxylase: SHJG_4599.
2) Oxaloacetate <=> (S)-Malate. (S)-Malate + NAD+ <=> Oxaloacetate + NADH + H+ (R00342, EC 1.1.1.37). Catalysed by malate dehydrogenase: SHJG_5950.

Reductive citrate cycle (Arnon-Buchanan cycle) (module M00173, partly present):
1) Acetyl-CoA <=> Pyruvate. 2 Reduced ferredoxin + Acetyl-CoA + CO2 + 2 H+ <=> 2 Oxidized ferredoxin + Pyruvate + CoA (R01196, EC 1.2.7.11). Catalysed by 2-oxoglutarate/2-oxoacid ferredoxin oxidoreductase subunit alpha: SHJG_5737; 2-oxoglutarate/2-oxoacid ferredoxin oxidoreductase subunit beta: SHJG_5736.
2) Pyruvate <=> Phosphoenolpyruvate. ATP + Pyruvate + Orthophosphate <=> AMP + Phosphoenolpyruvate + Diphosphate (R00206, EC 2.7.9.1). Catalysed by pyruvate, orthophosphate dikinase: SHJG_3968, SHJG_8800.
3) Phosphoenolpyruvate <=> Oxaloacetate. Reaction R00345 (SHJG_4599), as in step 1 of module M00168.
* Alternative to steps 2-3: Pyruvate <=> Oxaloacetate. ATP + Pyruvate + HCO3- <=> ADP + Orthophosphate + Oxaloacetate (R00344, EC 6.4.1.1). Catalysed by pyruvate carboxylase: SHJG_8236.
4) Oxaloacetate <=> (S)-Malate. Reaction R00342 (SHJG_5950), as in step 2 of module M00168.
5) (S)-Malate <=> Fumarate. (S)-Malate <=> Fumarate + H2O (R01082, EC 4.2.1.2). Catalysed by fumarate hydratase, class I: SHJG_6141; fumarate hydratase, class II: SHJG_6140.
6) Fumarate <=> Succinate. Quinone + Succinate <=> Hydroquinone + Fumarate (R02164, EC 1.3.5.1). Catalysed by succinate dehydrogenase flavoprotein subunit: SHJG_5978, SHJG_6203, SHJG_7881; succinate dehydrogenase iron-sulfur subunit: SHJG_5977, SHJG_6202, SHJG_7882; succinate dehydrogenase cytochrome b subunit: SHJG_5980, SHJG_7880; succinate dehydrogenase membrane anchor subunit: SHJG_5979.
7) Succinate <=> Succinyl-CoA. ATP + Succinate + CoA <=> ADP + Orthophosphate + Succinyl-CoA (R00405, EC 6.2.1.5). Catalysed by succinyl-CoA synthetase alpha subunit: SHJG_5911, SHJG_7528; succinyl-CoA synthetase beta subunit: SHJG_5910, SHJG_7527.
8) Succinyl-CoA <=> 2-Oxoglutarate. 2 Reduced ferredoxin + Succinyl-CoA + CO2 + 2 H+ <=> 2 Oxidized ferredoxin + 2-Oxoglutarate + CoA (R01197, EC 1.2.7.11, 1.2.7.3). Catalysed by 2-oxoglutarate/2-oxoacid ferredoxin oxidoreductase subunit alpha: SHJG_5737; 2-oxoglutarate/2-oxoacid ferredoxin oxidoreductase subunit beta: SHJG_5736.
9) 2-Oxoglutarate <=> Isocitrate. Isocitrate + NADP+ <=> 2-Oxoglutarate + CO2 + NADPH + H+ (R00267, EC 1.1.1.42). Catalysed by isocitrate dehydrogenase: SHJG_7759.
10) Isocitrate <=> cis-Aconitate. Isocitrate <=> cis-Aconitate + H2O (R01900, EC 4.2.1.3). Catalysed by aconitate hydratase: SHJG_7070.
11) cis-Aconitate <=> Citrate. Citrate <=> cis-Aconitate + H2O (R01325, EC 4.2.1.3). Catalysed by aconitate hydratase: SHJG_7070.
12) Citrate <=> (3S)-Citryl-CoA. Reaction R01322. No gene is listed for this step.
13) (3S)-Citryl-CoA <=> Oxaloacetate + Acetyl-CoA. Reaction R00354. No gene is listed for this step.

Reductive pentose phosphate cycle (Calvin cycle) (module M00165, partly present):
1) CO2 + D-Ribulose 1,5-bisphosphate <=> 3-Phospho-D-glycerate. Reaction R00024. No gene is listed for this step.
2) 3-Phospho-D-glycerate <=> 3-Phospho-D-glyceroyl phosphate. ATP + 3-Phospho-D-glycerate <=> ADP + 3-Phospho-D-glyceroyl phosphate (R01512, EC 2.7.2.3). Catalysed by phosphoglycerate kinase: SHJG_3402.
3) 3-Phospho-D-glyceroyl phosphate <=> D-Glyceraldehyde 3-phosphate. D-Glyceraldehyde 3-phosphate + Orthophosphate + NAD+ <=> 3-Phospho-D-glyceroyl phosphate + NADH + H+ (R01061, EC 1.2.1.12). Catalysed by glyceraldehyde 3-phosphate dehydrogenase (phosphorylating): SHJG_1503, SHJG_1825, SHJG_2035, SHJG_3403.
4) D-Glyceraldehyde 3-phosphate <=> Glycerone phosphate (R01015, EC 5.3.1.1). Catalysed by triosephosphate isomerase (TIM): SHJG_3401.
5) D-Glyceraldehyde 3-phosphate + Glycerone phosphate <=> D-Fructose 1,6-bisphosphate. D-Fructose 1,6-bisphosphate <=> Glycerone phosphate + D-Glyceraldehyde 3-phosphate (R01068, EC 4.1.2.13). Catalysed by fructose-bisphosphate aldolase, class II: SHJG_2507, SHJG_5386.
6) D-Fructose 1,6-bisphosphate <=> D-Fructose 6-phosphate. D-Fructose 1,6-bisphosphate + H2O <=> D-Fructose 6-phosphate + Orthophosphate (R00762, EC 3.1.3.11). Catalysed by fructose-1,6-bisphosphatase II: SHJG_6144.
7) D-Fructose 6-phosphate + D-Glyceraldehyde 3-phosphate <=> D-Erythrose 4-phosphate + D-Xylulose 5-phosphate. Reaction R01067 (SHJG_3383, SHJG_7455, SHJG_7577, SHJG_7681, SHJG_7682), as in step 8 of module M00004.
8) D-Erythrose 4-phosphate + Glycerone phosphate <=> Sedoheptulose 1,7-bisphosphate. Sedoheptulose 1,7-bisphosphate <=> Glycerone phosphate + D-Erythrose 4-phosphate (R01829, EC 4.1.2.13). Catalysed by fructose-bisphosphate aldolase, class II: SHJG_2507, SHJG_5386.
9) From the product of step 7: D-Erythrose 4-phosphate + D-Fructose 6-phosphate <=> Sedoheptulose 7-phosphate + D-Glyceraldehyde 3-phosphate. Reaction R08575 (SHJG_3384, SHJG_7576), as in step 7 of module M00004.
10) From the product of step 8: Sedoheptulose 1,7-bisphosphate <=> Sedoheptulose 7-phosphate. Reaction R01845. No gene is listed for this step.
11) Sedoheptulose 7-phosphate + D-Glyceraldehyde 3-phosphate <=> D-Ribose 5-phosphate + D-Xylulose 5-phosphate. Reaction R01641 (SHJG_3383, SHJG_7455, SHJG_7577, SHJG_7681, SHJG_7682), as in step 6 of module M00004.
12) D-Ribose 5-phosphate <=> D-Ribulose 5-phosphate. Reaction R01056 (SHJG_2244, SHJG_4121), as in step 5 of module M00004.
13) From the product of step 11: D-Xylulose 5-phosphate <=> D-Ribulose 5-phosphate. Reaction R01529 (SHJG_2896), as in step 4 of module M00004.
14) D-Ribulose 5-phosphate <=> D-Ribulose 1,5-bisphosphate. Reaction R01523. No gene is listed for this step.

Lysine degradation, bacteria, L-lysine => glutarate => succinate/acetyl-CoA (module M00957, partly present):
1) L-Lysine <=> 5-Aminopentanamide. L-Lysine + Oxygen <=> 5-Aminopentanamide + CO2 + H2O (R00449, EC 1.13.12.2). Catalysed by lysine 2-monooxygenase: SHJG_2887.
2) 5-Aminopentanamide <=> 5-Aminopentanoate. 5-Aminopentanamide + H2O <=> 5-Aminopentanoate + Ammonia (R02273, EC 3.5.1.30). Catalysed by 5-aminopentanamidase: SHJG_2888.
3) 5-Aminopentanoate <=> 5-Oxopentanoate. 5-Aminopentanoate + 2-Oxoglutarate <=> 5-Oxopentanoate + L-Glutamate (R02274, EC 2.6.1.48). Catalysed by 4-aminobutyrate aminotransferase / (S)-3-amino-2-methylpropionate transaminase / 5-aminovalerate transaminase: SHJG_6772.
4) 5-Oxopentanoate <=> Glutarate. 5-Oxopentanoate + NAD+ + H2O <=> Glutarate + NADH + H+ (R02401, EC 1.2.1.20). Catalysed by succinate-semialdehyde dehydrogenase / glutarate-semialdehyde dehydrogenase: SHJG_2643, SHJG_5879.
5) Glutarate + 2-Oxoglutarate <=> (S)-2-Hydroxyglutarate + Succinate. Reaction R12216. No gene is listed for this step.
6) (S)-2-Hydroxyglutarate <=> 2-Oxoglutarate. (S)-2-Hydroxyglutarate + Quinone <=> 2-Oxoglutarate + Hydroquinone (R12217, EC 1.1.5.13). Catalysed by (S)-2-hydroxyglutarate dehydrogenase: SHJG_4968.
7) From the product of step 4: Glutarate <=> Glutaryl-CoA. Reaction R13035. No gene is listed for this step.
8) Glutaryl-CoA <=> Crotonoyl-CoA. Glutaryl-CoA + Electron-transferring flavoprotein <=> Crotonoyl-CoA + Reduced electron-transferring flavoprotein + CO2 (R02488, EC 1.3.8.6). Catalysed by glutaryl-CoA dehydrogenase: SHJG_3198.
9) Crotonoyl-CoA <=> (S)-3-Hydroxybutanoyl-CoA. (S)-3-Hydroxybutanoyl-CoA <=> Crotonoyl-CoA + H2O (R03026, EC 4.2.1.17). Catalysed by enoyl-CoA hydratase: SHJG_6541; 3-hydroxyacyl-CoA dehydrogenase / enoyl-CoA hydratase / 3-hydroxybutyryl-CoA epimerase: SHJG_7626.
10) (S)-3-Hydroxybutanoyl-CoA <=> Acetoacetyl-CoA. (S)-3-Hydroxybutanoyl-CoA + NAD+ <=> Acetoacetyl-CoA + NADH + H+ (R01975, EC 1.1.1.35). Catalysed by 3-hydroxyacyl-CoA dehydrogenase / enoyl-CoA hydratase / 3-hydroxybutyryl-CoA epimerase: SHJG_7626.
11) Acetoacetyl-CoA <=> Acetyl-CoA. 2 Acetyl-CoA <=> CoA + Acetoacetyl-CoA (R00238, EC 2.3.1.16, 2.3.1.9). Catalysed by acetyl-CoA C-acetyltransferase: SHJG_3498, SHJG_3829, SHJG_4552, SHJG_6479, SHJG_7625; acetyl-CoA acyltransferase: SHJG_2748, SHJG_7092.

Methylaspartate cycle (module M00740, partly present):
1) Oxaloacetate + Acetyl-CoA <=> Citrate. Citrate + CoA <=> Acetyl-CoA + H2O + Oxaloacetate (R00351, EC 2.3.3.1). Catalysed by citrate synthase: SHJG_4239, SHJG_4755, SHJG_6937, SHJG_6938.
2) Citrate <=> cis-Aconitate. Reaction R01325 (SHJG_7070), as in step 11 of module M00173.
3) cis-Aconitate <=> Isocitrate. Reaction R01900 (SHJG_7070), as in step 10 of module M00173.
4) Isocitrate <=> Oxalosuccinate. Isocitrate + NADP+ <=> Oxalosuccinate + NADPH + H+ (R01899, EC 1.1.1.42). Catalysed by isocitrate dehydrogenase: SHJG_7759.
5) Oxalosuccinate <=> 2-Oxoglutarate. Oxalosuccinate <=> 2-Oxoglutarate + CO2 (R00268, EC 1.1.1.42). Catalysed by isocitrate dehydrogenase: SHJG_7759.
6) 2-Oxoglutarate <=> L-Glutamate. L-Glutamate + NADP+ + H2O <=> 2-Oxoglutarate + Ammonia + NADPH + H+ (R00248, EC 1.4.1.13, 1.4.1.3). Catalysed by glutamate dehydrogenase (NAD(P)+): SHJG_7666; glutamate synthase (NADPH) large chain: SHJG_3502; glutamate synthase (NADPH) small chain: SHJG_3440, SHJG_3501.
7) L-Glutamate <=> L-threo-3-Methylaspartate. L-threo-3-Methylaspartate <=> L-Glutamate (R00262, EC 5.4.99.1). Catalysed by methylaspartate mutase sigma subunit: SHJG_1663, SHJG_1910; methylaspartate mutase epsilon subunit: SHJG_1664, SHJG_1909.
8) L-threo-3-Methylaspartate <=> Mesaconate. Reaction R03696. No gene is listed for this step.
9) Mesaconate <=> 2-Methylfumaryl-CoA. Reaction R10904. No gene is listed for this step.
10) 2-Methylfumaryl-CoA <=> L-erythro-3-Methylmalyl-CoA. Reaction R05076. No gene is listed for this step.
11) L-erythro-3-Methylmalyl-CoA <=> Glyoxylate. Reaction R00934. No gene is listed for this step.
12) Glyoxylate + Acetyl-CoA <=> L-Malyl-CoA. Reaction R00473. No gene is listed for this step.
13) L-Malyl-CoA <=> (S)-Malate. Reaction R10612. No gene is listed for this step.
14) (S)-Malate <=> Oxaloacetate. Reaction R00342 (SHJG_5950), as in step 2 of module M00168.

Phenylacetate degradation, phenylaxetate => acetyl-CoA/succinyl-CoA (module M00878, partly present):
1) Phenylacetic acid <=> Phenylacetyl-CoA. ATP + Phenylacetic acid + CoA <=> AMP + Diphosphate + Phenylacetyl-CoA (R02539, EC 6.2.1.30). Catalysed by phenylacetate-CoA ligase: SHJG_2216.
2) Phenylacetyl-CoA <=> 2-(1,2-Epoxy-1,2-dihydrophenyl)acetyl-CoA. Phenylacetyl-CoA + Oxygen + NADPH + H+ <=> 2-(1,2-Epoxy-1,2-dihydrophenyl)acetyl-CoA + H2O + NADP+ (R09838, EC 1.14.13.149). Catalysed by ring-1,2-phenylacetyl-CoA epoxidase subunit PaaA: SHJG_1259, SHJG_1714, SHJG_5235; ring-1,2-phenylacetyl-CoA epoxidase subunit PaaB: SHJG_1258, SHJG_5234; ring-1,2-phenylacetyl-CoA epoxidase subunit PaaC: SHJG_1257, SHJG_5233; ring-1,2-phenylacetyl-CoA epoxidase subunit PaaD: SHJG_1256, SHJG_5232; ring-1,2-phenylacetyl-CoA epoxidase subunit PaaE: SHJG_1255, SHJG_5231.
3) 2-(1,2-Epoxy-1,2-dihydrophenyl)acetyl-CoA <=> 2-Oxepin-2(3H)-ylideneacetyl-CoA (R09837, EC 5.3.3.18). Catalysed by 2-(1,2-epoxy-1,2-dihydrophenyl)acetyl-CoA isomerase: SHJG_6244.
4) 2-Oxepin-2(3H)-ylideneacetyl-CoA <=> 3-Oxo-5,6-dehydrosuberyl-CoA semialdehyde. Reaction R09836. No gene is listed for this step.
5) 3-Oxo-5,6-dehydrosuberyl-CoA semialdehyde <=> 3-Oxo-5,6-dehydrosuberyl-CoA. Reaction R09820. No gene is listed for this step.
6) 3-Oxo-5,6-dehydrosuberyl-CoA <=> 5-Carboxy-2-pentenoyl-CoA. 3-Oxo-5,6-dehydrosuberyl-CoA + CoA <=> 5-Carboxy-2-pentenoyl-CoA + Acetyl-CoA (R09839, EC 2.3.1.223). Catalysed by 2-(1,2-epoxy-1,2-dihydrophenyl)acetyl-CoA isomerase: SHJG_6244.
7) 5-Carboxy-2-pentenoyl-CoA <=> (3S)-3-Hydroxyadipyl-CoA. 5-Carboxy-2-pentenoyl-CoA + H2O <=> (3S)-3-Hydroxyadipyl-CoA (R06942, EC 4.2.1.17). Catalysed by enoyl-CoA hydratase: SHJG_6541; 3-hydroxyacyl-CoA dehydrogenase / enoyl-CoA hydratase / 3-hydroxybutyryl-CoA epimerase: SHJG_7626.
8) (3S)-3-Hydroxyadipyl-CoA <=> 3-Oxoadipyl-CoA. (3S)-3-Hydroxyadipyl-CoA + NAD+ <=> 3-Oxoadipyl-CoA + NADH + H+ (R06941, EC 1.1.1.157, 1.1.1.35). Catalysed by 3-hydroxybutyryl-CoA dehydrogenase: SHJG_3027, SHJG_5240, SHJG_6463, SHJG_7436; 3-hydroxyacyl-CoA dehydrogenase / enoyl-CoA hydratase / 3-hydroxybutyryl-CoA epimerase: SHJG_7626.
9) 3-Oxoadipyl-CoA <=> Succinyl-CoA. Succinyl-CoA + Acetyl-CoA <=> CoA + 3-Oxoadipyl-CoA (R00829, EC 2.3.1.16). Catalysed by acetyl-CoA acyltransferase: SHJG_2748, SHJG_7092.

F420 biosynthesis, archaea (module M00378, partly present):
1) 5-Amino-6-(1-D-ribitylamino)uracil <=> 5-Amino-5-(4-hydroxybenzyl)-6-(D-ribitylimino)-5,6-dihydrouracil. 5-Amino-6-(1-D-ribitylamino)uracil + L-Tyrosine + S-Adenosyl-L-methionine <=> 5-Amino-5-(4-hydroxybenzyl)-6-(D-ribitylimino)-5,6-dihydrouracil + Iminoglycine + L-Methionine + 5'-Deoxyadenosine (R12161, EC 2.5.1.147). Catalysed by FO synthase: SHJG_4710.
2) 5-Amino-5-(4-hydroxybenzyl)-6-(D-ribitylimino)-5,6-dihydrouracil <=> 7,8-Didemethyl-8-hydroxy-5-deazariboflavin. 5-Amino-5-(4-hydroxybenzyl)-6-(D-ribitylimino)-5,6-dihydrouracil + S-Adenosyl-L-methionine <=> 7,8-Didemethyl-8-hydroxy-5-deazariboflavin + Ammonia + L-Methionine + 5'-Deoxyadenosine (R12162, EC 4.3.1.32). Catalysed by FO synthase: SHJG_4710.
3) New starting compound: (2S)-2-Phospholactate <=> (2S)-Lactyl-2-diphospho-5'-guanosine. (2S)-2-Phospholactate + GTP <=> (2S)-Lactyl-2-diphospho-5'-guanosine + Diphosphate (R09397, EC 2.7.7.68). Catalysed by 2-phospho-L-lactate/phosphoenolpyruvate guanylyltransferase: SHJG_6669.
4) (2S)-Lactyl-2-diphospho-5'-guanosine + 7,8-Didemethyl-8-hydroxy-5-deazariboflavin <=> Coenzyme F420-0. 7,8-Didemethyl-8-hydroxy-5-deazariboflavin + (2S)-Lactyl-2-diphospho-5'-guanosine <=> Coenzyme F420-0 + GMP (R09398, EC 2.7.8.28). Catalysed by LPPG:FO 2-phospho-L-lactate transferase: SHJG_4503.
5) Coenzyme F420-0 <=> Coenzyme F420-1. Coenzyme F420-0 + GTP + L-Glutamate <=> Coenzyme F420-1 + GDP + Orthophosphate (R09399, EC 6.3.2.31). Catalysed by coenzyme F420-0:L-glutamate ligase / coenzyme F420-1:gamma-L-glutamate ligase: SHJG_6164; dehydro coenzyme F420 reductase / coenzyme F420-0:L-glutamate ligase / coenzyme F420-1:gamma-L-glutamate ligase: SHJG_4504.
6) Coenzyme F420-1 <=> Coenzyme F420. Coenzyme F420-1 + GTP + L-Glutamate <=> Coenzyme F420 + GDP + Orthophosphate (R09400, EC 6.3.2.34). Catalysed by coenzyme F420-0:L-glutamate ligase / coenzyme F420-1:gamma-L-glutamate ligase: SHJG_6164; dehydro coenzyme F420 reductase / coenzyme F420-0:L-glutamate ligase / coenzyme F420-1:gamma-L-glutamate ligase: SHJG_4504.

Xylene degradation, xylene => methylbenzoate (module M00537, partly present):
1) p-Xylene <=> 4-Methylbenzyl alcohol. Reaction R05288. No gene is listed for this step.
2) 4-Methylbenzyl alcohol <=> p-Tolualdehyde. 4-Methylbenzyl alcohol + NAD+ <=> p-Tolualdehyde + NADH + H+ (R05282, EC 1.1.1.90). Catalysed by aryl-alcohol dehydrogenase: SHJG_8698.
3) p-Tolualdehyde <=> Toluate. p-Tolualdehyde + NADP+ + H2O <=> Toluate + NADPH + H+ (R05289, EC 1.2.1.28). Catalysed by benzaldehyde dehydrogenase (NAD): SHJG_0167, SHJG_2353.
4) New starting compound: o-Xylene <=> 2-Methylbenzyl alcohol. Reaction R05442. No gene is listed for this step.
5) 2-Methylbenzyl alcohol <=> 2-Methylbenzaldehyde. 2-Methylbenzyl alcohol + NAD+ <=> 2-Methylbenzaldehyde + NADH + H+ (R05348, EC 1.1.1.90). Catalysed by aryl-alcohol dehydrogenase: SHJG_8698.
6) 2-Methylbenzaldehyde <=> o-Toluate. 2-Methylbenzaldehyde + NADP+ + H2O <=> o-Toluate + NADPH + H+ (R05663, EC 1.2.1.28). Catalysed by benzaldehyde dehydrogenase (NAD): SHJG_0167, SHJG_2353.
7) New starting compound: m-Xylene <=> 3-Methylbenzyl alcohol. Reaction R05443. No gene is listed for this step.
8) 3-Methylbenzyl alcohol <=> 3-Methylbenzaldehyde. 3-Methylbenzyl alcohol + NAD+ <=> 3-Methylbenzaldehyde + NADH + H+ (R05347, EC 1.1.1.90). Catalysed by aryl-alcohol dehydrogenase: SHJG_8698.
9) 3-Methylbenzaldehyde <=> m-Methylbenzoate. 3-Methylbenzaldehyde + NADP+ + H2O <=> m-Methylbenzoate + NADPH + H+ (R05664, EC 1.2.1.28). Catalysed by benzaldehyde dehydrogenase (NAD): SHJG_0167, SHJG_2353.

Lysine degradation, bacteria, L-lysine => succinate (module M00956, partly present):
1) L-Lysine <=> Cadaverine. L-Lysine <=> Cadaverine + CO2 (R00462, EC 4.1.1.18). Catalysed by lysine decarboxylase: SHJG_4284.
2) Cadaverine <=> 5-Aminopentanal. Cadaverine + 2-Oxoglutarate <=> 5-Aminopentanal + L-Glutamate (R12214, EC 2.6.1.82). Catalysed by putrescine aminotransferase: SHJG_0313.
3) 5-Aminopentanal <=> 5-Aminopentanoate. Reaction R12215. No gene is listed for this step.
4) 5-Aminopentanoate <=> 5-Oxopentanoate. Reaction R02274 (SHJG_6772), as in step 3 of module M00957.
5) 5-Oxopentanoate <=> Glutarate. Reaction R02401 (SHJG_2643, SHJG_5879), as in step 4 of module M00957.
6) Glutarate + 2-Oxoglutarate <=> (S)-2-Hydroxyglutarate + Succinate. Reaction R12216. No gene is listed for this step.
7) (S)-2-Hydroxyglutarate <=> 2-Oxoglutarate. Reaction R12217 (SHJG_4968), as in step 6 of module M00957.

Semi-phosphorylative Entner-Doudoroff pathway, gluconate => glycerate-3P (module M00308, partly present):
1) D-Gluconic acid <=> 2-Dehydro-3-deoxy-D-gluconate. Reaction R01538. No gene is listed for this step.
2) 2-Dehydro-3-deoxy-D-gluconate <=> 2-Dehydro-3-deoxy-6-phospho-D-gluconate. ATP + 2-Dehydro-3-deoxy-D-gluconate <=> ADP + 2-Dehydro-3-deoxy-6-phospho-D-gluconate (R01541, EC 2.7.1.45). Catalysed by 2-dehydro-3-deoxygluconokinase: SHJG_0239, SHJG_6093, SHJG_8433.
3) 2-Dehydro-3-deoxy-6-phospho-D-gluconate <=> D-Glyceraldehyde 3-phosphate + Pyruvate (R05605, EC 4.1.2.14). Catalysed by 2-dehydro-3-deoxyphosphogluconate aldolase / (4S)-4-hydroxy-2-oxoglutarate aldolase: SHJG_0241, SHJG_3788, SHJG_8431.
4) D-Glyceraldehyde 3-phosphate <=> 3-Phospho-D-glyceroyl phosphate. Reaction R01061 (SHJG_1503, SHJG_1825, SHJG_2035, SHJG_3403), as in step 3 of module M00165.
5) 3-Phospho-D-glyceroyl phosphate <=> 3-Phospho-D-glycerate. Reaction R01512 (SHJG_3402), as in step 2 of module M00165.

Assimilatory nitrate reduction, nitrate => ammonia (module M00531, partly present):
1) Nitrate <=> Nitrite. Nitrite + Acceptor + H2O <=> Nitrate + Reduced acceptor (R00798, EC 1.7.99.-). Catalysed by assimilatory nitrate reductase electron transfer subunit: SHJG_3957; assimilatory nitrate reductase catalytic subunit: SHJG_3949.
2) Nitrite <=> Ammonia. Ammonia + 3 NAD+ + 2 H2O <=> Nitrite + 3 NADH + 3 H+ (R00787, EC 1.7.1.15). Catalysed by nitrite reductase (NADH) large subunit: SHJG_3958; nitrite reductase (NADH) small subunit: SHJG_3959.

Toluene degradation, toluene => benzoate (module M00538, partly present):
1) Toluene <=> Benzyl alcohol. Reaction R02550. No gene is listed for this step.
2) Benzyl alcohol <=> Benzaldehyde. Benzyl alcohol + NAD+ <=> Benzaldehyde + NADH + H+ (R01763, EC 1.1.1.90). Catalysed by aryl-alcohol dehydrogenase: SHJG_8698.
3) Benzaldehyde <=> Benzoate. Benzaldehyde + NAD+ + H2O <=> Benzoate + NADH + H+ (R01419, EC 1.2.1.28). Catalysed by benzaldehyde dehydrogenase (NAD): SHJG_0167, SHJG_2353.

Further reactions:
* Acetyl-CoA <=> Malonyl-CoA. ATP + Acetyl-CoA + HCO3- <=> ADP + Orthophosphate + Malonyl-CoA (R00742, EC 6.4.1.2). Catalysed by acetyl-CoA/propionyl-CoA/long-chain acyl-CoA carboxylase, biotin carboxylase, biotin carboxyl carrier protein: SHJG_6035.
* 3-Hydroxypropionyl-CoA <=> Propenoyl-CoA. 3-Hydroxypropionyl-CoA <=> Propenoyl-CoA + H2O (R03045, EC 4.2.1.17). Catalysed by enoyl-CoA hydratase: SHJG_6541; 3-hydroxyacyl-CoA dehydrogenase / enoyl-CoA hydratase / 3-hydroxybutyryl-CoA epimerase: SHJG_7626.
* Propanoyl-CoA <=> (S)-Methylmalonyl-CoA. ATP + Propanoyl-CoA + HCO3- <=> ADP + Orthophosphate + (S)-Methylmalonyl-CoA (R01859, EC 6.4.1.3). Catalysed by acetyl-CoA/propionyl-CoA/long-chain acyl-CoA carboxylase, biotin carboxylase, biotin carboxyl carrier protein: SHJG_6035; propionyl-CoA/long-chain acyl-CoA carboxylase carboxyl transferase subunit: SHJG_6040; acyl-CoA carboxylase epsilon subunit: SHJG_6039.
* (S)-Methylmalonyl-CoA <=> (R)-Methylmalonyl-CoA. (R)-Methylmalonyl-CoA <=> (S)-Methylmalonyl-CoA (R02765, EC 5.1.99.1). Catalysed by methylmalonyl-CoA/ethylmalonyl-CoA epimerase: SHJG_6478.
* (R)-Methylmalonyl-CoA <=> Succinyl-CoA (R00833, EC 5.4.99.2). Catalysed by methylmalonyl-CoA mutase: SHJG_7009, SHJG_7010; methylmalonyl-CoA mutase, N-terminal domain: SHJG_5992.
* 2-Hydroxymuconate <=> gamma-Oxalocrotonate (R03966, EC 5.3.2.6). Catalysed by 4-oxalocrotonate tautomerase: SHJG_4688.
* Acetaldehyde <=> Acetyl-CoA. Acetaldehyde + CoA + NAD+ <=> Acetyl-CoA + NADH + H+ (R00228, EC 1.2.1.10). Catalysed by acetaldehyde dehydrogenase / alcohol dehydrogenase: SHJG_1488.
